S-(6-hydroxy-4-methylhexan-4-yl)-L-cysteinylglycine degradation in an organism or community that the file does not name
Subsystem of BL (cumbof/muODE), a genome-scale metabolic model of an organism or community that the file does not name. It holds 7 reactions and 5 genes.

1. L-Cysteine hydrogen-sulfide-lyase (deaminating; pyruvate-forming) (rxn00566_c0), EC 4.4.1.13
   H2O + L-Cysteine => H+ + Pyruvate + NH3 + H2S  (cytosol)
   Genes: CP001095_1_1751 or CP001095_1_2385 or CP001095_1_651 or CP001095_1_750 or CP001095_1_759

2. L-Cystine L-Cysteine-lyase (deaminating) (rxn01735_c0), EC 4.4.1.13
   H2O + L-Cystine <=> Pyruvate + NH3 + Thiocysteine  (cytosol)
   Genes: CP001095_1_1751 or CP001095_1_2385 or CP001095_1_651 or CP001095_1_750 or CP001095_1_759

3. Cystathionine L-homocysteine-lyase (deaminating) (rxn00950_c0), EC 4.4.1.13
   H2O + Cystathionine => Pyruvate + NH3 + Homocysteine  (cytosol)
   Genes: CP001095_1_1751 or CP001095_1_2385 or CP001095_1_651 or CP001095_1_750 or CP001095_1_759

4. Selenocystathionine L-homocysteine-lyase (deaminating) (rxn03379_c0), EC 4.4.1.13
   H2O + Selenocystathionine => Pyruvate + NH3 + Selenohomocysteine  (cytosol)
   Genes: CP001095_1_1751 or CP001095_1_2385 or CP001095_1_651 or CP001095_1_750 or CP001095_1_759

5. S-Alkyl-L-cysteine alkylthiol-lyase (deaminating) (rxn06282_c0), EC 4.4.1.13
   H2O + H+ + S-Alkyl-L-cysteine => Pyruvate + NH3 + Alkyl thiol  (cytosol)
   Genes: CP001095_1_1751 or CP001095_1_2385 or CP001095_1_651 or CP001095_1_750 or CP001095_1_759

6. RS-CH2-CH(NH3+)COO- thiol-lyase (deaminating) (rxn06404_c0), EC 4.4.1.13
   H2O + H+ + S-Aryl-L-cysteine => Pyruvate + NH3 + RSH  (cytosol)
   Genes: CP001095_1_1751 or CP001095_1_2385 or CP001095_1_651 or CP001095_1_750 or CP001095_1_759

7. L-cystathionine L-homocysteine-lyase (deaminating; pyruvate-forming) (rxn15166_c0), EC 4.4.1.13
   H2O + (2R)-2-azaniumyl-4-{[(2R)-2-azaniumyl-2-carboxylatoethyl]sulfanyl}butanoate => Pyruvate + NH3 + Homocysteine  (cytosol)
   Genes: CP001095_1_1751 or CP001095_1_2385 or CP001095_1_651 or CP001095_1_750 or CP001095_1_759